KBase model GCF_000010285.1: Glyoxylate and dicarboxylate metabolism
Organism: Kocuria rhizophila DC2201
11 reactions and 15 genes.
The model file names no subsystems; reactions are grouped by the subsystem or pathway that their identifiers have in BiGG, VMH, KEGG or MetaCyc, so a group may be only a fragment of its pathway.

1. (R)-Glycerate:NAD+ oxidoreductase, EC 1.1.1.60
   NAD + Glycerate ⇌ NADH + H+ + Tartronate semialdehyde  (cytosol)
   Genes: KRH_RS00380

2. hydroxypyruvate aldose-ketose-isomerase, EC 5.3.1.22
   Hydroxypyruvate ⇌ Tartronate semialdehyde  (cytosol)
   Genes: KRH_RS09825

3. (R)-Glycerate:NADP+ oxidoreductase, EC 1.1.1.60
   NADP + Glycerate ⇌ NADPH + H+ + Tartronate semialdehyde  (cytosol)
   Genes: KRH_RS00380

4. isocitrate glyoxylate-lyase (succinate-forming), EC 4.1.3.1
   Isocitrate ⇌ Succinate + Glyoxalate  (cytosol)
   Genes: KRH_RS01075

5. aldehyde dehydrogenase (glyoxylate, NAD)
   H2O + NAD + Glyoxalate ⇌ NADH + 2 H+ + Oxalate  (cytosol)
   Genes: KRH_RS08320

6. hydrogen-peroxide:hydrogen-peroxide oxidoreductase, EC 1.11.1.21, 1.11.1.6
   2 H2O2 → 2 H2O + O2  (cytosol)
   Genes: KRH_RS02640 and KRH_RS11185 and KRH_RS02540

7. 10-Formyltetrahydrofolate amidohydrolase, EC 3.5.1.10
   H2O + 10-Formyltetrahydrofolate → Formate + H+ + Tetrahydrofolate  (cytosol)
   Genes: KRH_RS08935 and KRH_RS10635

8. Formate:NAD+ oxidoreductase, EC 1.17.1.9, 1.2.1.2
   NAD + Formate → NADH + CO2  (cytosol)
   Genes: (KRH_RS03755 and KRH_RS03750) or KRH_RS03760 or KRH_RS02870

9. L-Glutamate:ferredoxin oxidoreductase (transaminating), EC 1.4.7.1
   2 L-Glutamate + 2 Oxidizedferredoxin ⇌ 2-Oxoglutarate + L-Glutamine + 2 H+ + 2 Reducedferredoxin  (cytosol)
   Genes: KRH_RS09080

10. 2-Phosphoglycolate phosphohydrolase, EC 3.1.3.18
   H2O + 2-Phosphoglycolate → Phosphate + Glycolate  (cytosol)
   Genes: KRH_RS05900

11. hydroxypyruvate carboxy-lyase (glycolaldehyde-forming), EC 4.1.1.40
   CO2 + Glycolaldehyde → H+ + Hydroxypyruvate  (cytosol)